Cardiolipin Biosynthesis CL(a-15:0/a-15:0/21:0/23:0) (SMP0413713)

Organism: Mus musculus
Category: Metabolite Pathway / Metabolic

Description:
Cardiolipin (CL) is an important component of the inner mitochondrial membrane where it constitutes about 20% of the total lipid composition. It is essential for the optimal function of numerous enzymes that are involved in mitochondrial energy metabolism (Wikipedia). Cardiolipin biosynthesis occurs mainly in the mitochondria, but there also exists an alternative synthesis route for CDP-diacylglycerol that takes place in the endoplasmic reticulum. This second route may supplement this pathway. All membrane-localized enzymes are coloured dark green in the image. First, dihydroxyacetone phosphate (or glycerone phosphate) from glycolysis is used by the cytosolic enzyme glycerol-3-phosphate dehydrogenase [NAD(+)] to synthesize sn-glycerol 3-phosphate. Second, the mitochondrial outer membrane enzyme glycerol-3-phosphate acyltransferase esterifies an acyl-group to the sn-1 position of sn-glycerol 3-phosphate to form 1-acyl-sn-glycerol 3-phosphate (lysophosphatidic acid or LPA). Third, the enzyme 1-acyl-sn-glycerol-3-phosphate acyltransferase converts LPA into phosphatidic acid (PA or 1,2-diacyl-sn-glycerol 3-phosphate) by esterifying an acyl-group to the sn-2 position of the glycerol backbone. PA is then transferred to the inner mitochondrial membrane to continue cardiolipin synthesis. Fourth, magnesium-dependent phosphatidate cytidylyltransferase catalyzes the conversion of PA into CDP-diacylglycerol. Fifth, CDP-diacylglycerol--glycerol-3-phosphate 3-phosphatidyltransferase synthesizes phosphatidylglycerophosphate (PGP). Sixth, phosphatidylglycerophosphatase and protein-tyrosine phosphatase dephosphorylates PGP to form phosphatidylglycerol (PG). Last, cardiolipin synthase catalyzes the synthesis of cardiolipin by transferring a phosphatidyl group from a second CDP-diacylglycerol to PG. It requires a divalent metal cation cofactor.

References:
PMID 3027100, PMID 3755721, PMID 3015943, PMID 1721057, PMID 16682971, PMID 16141072